EMBL GEMs Gemmiger formicilis ATCC 27749: Methionine Metabolism
Organism: Gemmiger formicilis ATCC 27749
10 reactions and 8 genes.
The model file names no subsystems; reactions are grouped by the subsystem or pathway that their identifiers have in BiGG, VMH, KEGG or MetaCyc, so a group may be only a fragment of its pathway.

1. Homoserine O trans acetylase (HSERTA), EC 2.3.1.31
   Acetyl-CoA + L-Homoserine <-> CoA + O Acetyl L homoserine  (cytosol)
   Genes: metA [WP_078784154_1] or WP_078784470.1

2. O acetylhomoserine  thiol  lyase (AHSERL2), EC 2.5.1.49
   Hydrogen sulfide + O Acetyl L homoserine -> Acetate + H+ + L-Homocysteine  (cytosol)
   Genes: WP_078784470.1

3. Methionine synthase (METS), EC 2.1.1.13
   5-Methyltetrahydrofolate + L-Homocysteine -> H+ + L-Methionine + 5,6,7,8-Tetrahydrofolate  (cytosol)
   Genes: WP_078783748.1

4. Methionine adenosyltransferase (METAT), EC 2.5.1.6
   ATP + H2O + L-Methionine -> S-Adenosyl-L-methionine + Phosphate + Diphosphate  (cytosol)
   Genes: WP_078784969.1 or WP_078785360.1

5. Cytosine 5 methyltransferase (CYTOM), EC 2.1.1.37
   S-Adenosyl-L-methionine + Cytosine <-> S-Adenosyl-L-homocysteine + H+ + 5-Methylcytosine  (cytosol)
   Genes: WP_078785678.1

6. S-adenosylhomocysteine nucleosidase (AHCYSNS), EC 3.2.2.9
   S-Adenosyl-L-homocysteine + H2O -> Adenine + S-Ribosyl-L-homocysteine  (cytosol)
   Genes: WP_078783626.1

7. S-ribosylhomocysteine cleavage enzyme (RHCCE), EC 4.4.1.21
   S-Ribosyl-L-homocysteine -> 4,5-dihydroxy-2,3-pentanedione + L-Homocysteine  (cytosol)
   Genes: ACDE48_RS01670 [WP_078783682_1]

8. 4,5-dihydroxy-2,3-pentanedione cyclization (spontaneous) (DHPTDCs)
   4,5-dihydroxy-2,3-pentanedione -> H2O + 4-hydroxy-5-methyl-3(2H)-furanone  (cytosol)
   Genes: none (spontaneous)

9. Homoserine O-succinyltransferase (HSST), EC 2.3.1.46
   L-Homoserine + Succinyl-CoA -> CoA + O-Succinyl-L-homoserine  (cytosol)
   Genes: metA [WP_078784154_1]

10. O-succinylhomoserine lyase (H2S) (SHSL2r), EC 2.5.1.48
   Hydrogen sulfide + O-Succinyl-L-homoserine -> H+ + L-Homocysteine + Succinate  (cytosol)
   Genes: WP_078784470.1